One subsystem of AGORA 1.03 Neisseria flavescens SK114, a genome-scale metabolic model of Neisseria flavescens SK114: 5 reactions and 9 genes.

reaction | equation | compartment | EC | gene rule | PMID
Nitrogen:(NAD) oxidoreductase (N2O-forming) | H+ + Nitrous oxide + NADH → H2O + Nitrogen + NAD+ | cytosol | - | g.2606.peg.1477 | -
Nitrous-oxide reductase (Menaquinol) | Nitrous oxide [extracellular space] + Ubiquinol-8 [cytosol] → H2O [extracellular space] + Nitrogen [extracellular space] + Ubiquinone-8 [cytosol] | several | - | 596320.3.peg.686 and 596320.3.peg.687 and 596320.3.peg.688 and 596320.3.peg.689 and 596320.3.peg.690 and 596320.3.peg.691 | -
NO-forming nitrite reductase, copper containing (Menaquinol) | 2 H+ [extracellular space] + Menaquinol 8 [cytosol] + 2 Nitrite [extracellular space] → 2 H2O [extracellular space] + Menaquinone 8 [cytosol] + 2 Nitric oxide [extracellular space] | several | - | 596320.3.peg.1619 | -
NO-forming nitrite reductase, copper containing (Ubiquinol) | 2 H+ [extracellular space] + 2 Nitrite [extracellular space] + Ubiquinol-8 [cytosol] → 2 H2O [extracellular space] + 2 Nitric oxide [extracellular space] + Ubiquinone-8 [cytosol] | several | - | 596320.3.peg.1619 | -
Reduced azurin oxygen oxidoreductase | H2O + Nitric oxide + Oxidized azurin ⇌ 2 H+ + Nitrite + Reduced azurin | cytosol | - | g.2606.peg.781 | -

Genes: g.2606.peg.1477, 596320.3.peg.686, 596320.3.peg.687, 596320.3.peg.688, 596320.3.peg.689, 596320.3.peg.690, 596320.3.peg.691, 596320.3.peg.1619, g.2606.peg.781

Subsystem: Nitrogen metabolism